Amino acid metabolism: Valine, Leucine and Isoleucine biosynthesis in an organism or community that the file does not name
Subsystem of model_Formicicum_BIT2 (pg42876/Formicicum_project), a genome-scale metabolic model of an organism or community that the file does not name. It holds 6 reactions and 6 genes.
The model file names no subsystems; reactions are grouped by the subsystem or pathway that their identifiers have in BiGG, VMH, KEGG or MetaCyc, so a group may be only a fragment of its pathway.

- Pyruvate + 2-(alpha-Hydroxyethyl)thiamine diphosphate → (S)-2-Acetolactate + Thiamine diphosphate in the cytosol. pyr_c + 2ahethmpp_c → alac__S_c + thmpp_c, encoded by (EKF86952 and EKF86951 and EKF85418) or EKF85418.
- NAD+ + D-erythro-3-Methylmalate → 2-Oxobutanoate + NADH + CO2 in the cytosol. nad_c + r3mmal_c → 2obut_c + co2_c + nadh_c, encoded by EKF85458 or EKF86826.
- 2-Oxobutanoate + 2-(alpha-Hydroxyethyl)thiamine diphosphate → (S)-2-Aceto-2-hydroxybutanoate + Thiamine diphosphate in the cytosol. 2obut_c + 2ahethmpp_c → 2ahbut_c + thmpp_c, encoded by EKF86952 and EKF86951 and EKF85418.
- (S)-2-Aceto-2-hydroxybutanoate → (R)-3-Hydroxy-3-methyl-2-oxopentanoate in the cytosol. 2ahbut_c → 3hmop_c, encoded by EKF86950.
- H+ + (R)-3-Hydroxy-3-methyl-2-oxopentanoate + NADPH → NADP+ + (R)-2,3-Dihydroxy-3-methylpentanoate in the cytosol. h_c + nadph_c + 3hmop_c → 23dhmp_c + nadp_c, encoded by EKF86950.
- 3-Carboxy-2-hydroxy-4-methylpentanoate + NAD+ → 3-Carboxy-4-methyl-2-oxopentanoate + H+ + NADH in the chloroplast. nad_h + 3c2hmp_h → h_h + nadh_h + 3c4mop_h, encoded by EKF85458.